A KEGG organism pathway
Organism: Pantoea alfalfae (Prokaryotes > Bacteria > Enterobacteria > Pantoea) (part 3 of 9)
Derived from the reference map by orthology, which does not show that the pathway is active here.

Reaction sequence 17
6. 2-Polyprenyl-6-methoxyphenol <=> 2-Methoxy-6-all-trans-polyprenyl-1,4-benzoquinol. 2-Polyprenyl-6-methoxyphenol + Oxygen <=> 2-Methoxy-6-all-trans-polyprenyl-1,4-benzoquinol + H2O (R12658, EC 1.14.13.-). Catalysed by 2-octaprenyl-6-methoxyphenol hydroxylase: ubiH (K6R05_03745).
7. 2-Methoxy-6-all-trans-polyprenyl-1,4-benzoquinol <=> 5-Methoxy-2-methyl-3-(all-trans-polyprenyl)benzene-1,4-diol. S-Adenosyl-L-methionine + 2-Methoxy-6-all-trans-polyprenyl-1,4-benzoquinol <=> S-Adenosyl-L-homocysteine + 5-Methoxy-2-methyl-3-(all-trans-polyprenyl)benzene-1,4-diol (R09737, EC 2.1.1.201). Catalysed by demethylmenaquinone methyltransferase / 2-methoxy-6-polyprenyl-1,4-benzoquinol methylase: ubiE (K6R05_17785).
8. 5-Methoxy-2-methyl-3-(all-trans-polyprenyl)benzene-1,4-diol <=> 3-Demethylubiquinol. 5-Methoxy-2-methyl-3-(all-trans-polyprenyl)benzene-1,4-diol + Reduced acceptor + Oxygen <=> 3-Demethylubiquinol + Acceptor + H2O (R12067, EC 1.14.99.60). Catalysed by 3-demethoxyubiquinol 3-hydroxylase: ubiF (K6R05_13650).
9. 3-Demethylubiquinol <=> Ubiquinol. S-Adenosyl-L-methionine + 3-Demethylubiquinol <=> S-Adenosyl-L-homocysteine + Ubiquinol (R12657, EC 2.1.1.64). Catalysed by 2-polyprenyl-6-hydroxyphenyl methylase / 3-demethylubiquinone-9 3-methyltransferase: ubiG.

Reaction sequence 18
1. D-Glyceraldehyde 3-phosphate + Pyruvate <=> 1-Deoxy-D-xylulose 5-phosphate. Pyruvate + D-Glyceraldehyde 3-phosphate <=> 1-Deoxy-D-xylulose 5-phosphate + CO2 (R05636, EC 2.2.1.7). Catalysed by 1-deoxy-D-xylulose-5-phosphate synthase: dxs (K6R05_14395).
2. 1-Deoxy-D-xylulose 5-phosphate <=> 2-C-Methyl-D-erythritol 4-phosphate. 2-C-Methyl-D-erythritol 4-phosphate + NADP+ <=> 1-Deoxy-D-xylulose 5-phosphate + NADPH + H+ (R05688, EC 1.1.1.267). Catalysed by 1-deoxy-D-xylulose-5-phosphate reductoisomerase: ispC (K6R05_15155).
3. 2-C-Methyl-D-erythritol 4-phosphate <=> 4-(Cytidine 5'-diphospho)-2-C-methyl-D-erythritol. 2-C-Methyl-D-erythritol 4-phosphate + CTP <=> 4-(Cytidine 5'-diphospho)-2-C-methyl-D-erythritol + Diphosphate (R05633, EC 2.7.7.60). Catalysed by 2-C-methyl-D-erythritol 4-phosphate cytidylyltransferase: ispD (K6R05_04225).
4. 4-(Cytidine 5'-diphospho)-2-C-methyl-D-erythritol <=> 2-Phospho-4-(cytidine 5'-diphospho)-2-C-methyl-D-erythritol. 4-(Cytidine 5'-diphospho)-2-C-methyl-D-erythritol + ATP <=> 2-Phospho-4-(cytidine 5'-diphospho)-2-C-methyl-D-erythritol + ADP (R05634, EC 2.7.1.148). Catalysed by 4-diphosphocytidyl-2-C-methyl-D-erythritol kinase: ispE (K6R05_10945).
5. 2-Phospho-4-(cytidine 5'-diphospho)-2-C-methyl-D-erythritol <=> 2-C-Methyl-D-erythritol 2,4-cyclodiphosphate. 2-Phospho-4-(cytidine 5'-diphospho)-2-C-methyl-D-erythritol <=> 2-C-Methyl-D-erythritol 2,4-cyclodiphosphate + CMP (R05637, EC 4.6.1.12). Catalysed by 2-C-methyl-D-erythritol 2,4-cyclodiphosphate synthase: ispF (K6R05_04230).
6. 2-C-Methyl-D-erythritol 2,4-cyclodiphosphate <=> 1-Hydroxy-2-methyl-2-butenyl 4-diphosphate. 2-C-Methyl-D-erythritol 2,4-cyclodiphosphate + 2 Reduced ferredoxin <=> 1-Hydroxy-2-methyl-2-butenyl 4-diphosphate + H2O + 2 Oxidized ferredoxin (R08689, EC 1.17.7.1). Catalysed by (E)-4-hydroxy-3-methylbut-2-enyl-diphosphate synthase: ispG (K6R05_05140). Alternatively: 1-Hydroxy-2-methyl-2-butenyl 4-diphosphate + H2O + Oxidized flavodoxin <=> 2-C-Methyl-D-erythritol 2,4-cyclodiphosphate + Reduced flavodoxin (R10859, EC 1.17.7.3). Catalysed by (E)-4-hydroxy-3-methylbut-2-enyl-diphosphate synthase: ispG.
7. 1-Hydroxy-2-methyl-2-butenyl 4-diphosphate <=> Isopentenyl diphosphate. 1-Hydroxy-2-methyl-2-butenyl 4-diphosphate + 2 Reduced ferredoxin + 2 H+ <=> Isopentenyl diphosphate + 2 Oxidized ferredoxin + H2O (R05884, EC 1.17.7.4). Catalysed by 4-hydroxy-3-methylbut-2-en-1-yl diphosphate reductase: ispH (K6R05_15770).
8. Isopentenyl diphosphate <=> Dimethylallyl diphosphate (R01123, EC 5.3.3.2). Catalysed by isopentenyl-diphosphate Delta-isomerase: idi (K6R05_13045).

Reaction sequence 19
1. ADP <=> dADP. dADP + Thioredoxin disulfide + H2O <=> Thioredoxin + ADP (R02017, EC 1.17.4.1). Catalysed by ribonucleoside-diphosphate reductase alpha chain: nrdE (K6R05_04780), nrdA (K6R05_06155); ribonucleoside-diphosphate reductase beta chain: nrdF (K6R05_04775), nrdB (K6R05_06150).
2. dADP <=> dATP. ATP + dADP <=> ADP + dATP (R01137, EC 2.7.4.6). Catalysed by nucleoside-diphosphate kinase: ndk (K6R05_05120).
3. New starting compound: GDP <=> dGDP. dGDP + Thioredoxin disulfide + H2O <=> GDP + Thioredoxin (R02019, EC 1.17.4.1). Catalysed by ribonucleoside-diphosphate reductase alpha chain: nrdE, nrdA; ribonucleoside-diphosphate reductase beta chain: nrdF, nrdB.
4. dGDP <=> dGTP. ATP + dGDP <=> ADP + dGTP (R01857, EC 2.7.4.6). Catalysed by nucleoside-diphosphate kinase: ndk.
5. New starting compound: CDP <=> dCDP. dCDP + Thioredoxin disulfide + H2O <=> Thioredoxin + CDP (R02024, EC 1.17.4.1). Catalysed by ribonucleoside-diphosphate reductase alpha chain: nrdE, nrdA; ribonucleoside-diphosphate reductase beta chain: nrdF, nrdB.
6. dCDP <=> dCTP. ATP + dCDP <=> ADP + dCTP (R02326, EC 2.7.4.6). Catalysed by nucleoside-diphosphate kinase: ndk.
7. New starting compound: UDP <=> dUDP. dUDP + Thioredoxin disulfide + H2O <=> Thioredoxin + UDP (R02018, EC 1.17.4.1). Catalysed by ribonucleoside-diphosphate reductase alpha chain: nrdE, nrdA; ribonucleoside-diphosphate reductase beta chain: nrdF, nrdB.
8. dUDP <=> dUTP. ATP + dUDP <=> ADP + dUTP (R02331, EC 2.7.4.6). Catalysed by nucleoside-diphosphate kinase: ndk.

Reaction sequence 20
1. Oxaloacetate <=> Phosphoenolpyruvate. ATP + Oxaloacetate <=> ADP + Phosphoenolpyruvate + CO2 (R00341, EC 4.1.1.49). Catalysed by phosphoenolpyruvate carboxykinase (ATP): pckA (K6R05_01820).
2. Phosphoenolpyruvate <=> 2-Phospho-D-glycerate. Reaction R00658 (eno), as in step 9 of reaction sequence 12.
3. 2-Phospho-D-glycerate <=> 3-Phospho-D-glycerate. Reaction R01518 (gpmA, gpmB), as in step 8 of reaction sequence 12.
4. 3-Phospho-D-glycerate <=> 3-Phospho-D-glyceroyl phosphate. Reaction R01512 (pgk), as in step 7 of reaction sequence 12.
5. 3-Phospho-D-glyceroyl phosphate <=> D-Glyceraldehyde 3-phosphate. Reaction R01061 (gapA), as in step 6 of reaction sequence 12.
6. D-Glyceraldehyde 3-phosphate <=> Glycerone phosphate. Reaction R01015 (tpiA), as in step 5 of reaction sequence 12.
7. Glycerone phosphate + D-Glyceraldehyde 3-phosphate <=> D-Fructose 1,6-bisphosphate. Reaction R01068 (fbaA, K6R05_09845), as in step 4 of reaction sequence 12.
8. D-Fructose 1,6-bisphosphate <=> D-Fructose 6-phosphate. D-Fructose 1,6-bisphosphate + H2O <=> D-Fructose 6-phosphate + Orthophosphate (R00762, EC 3.1.3.11). Catalysed by fructose-1,6-bisphosphatase II: glpX (K6R05_00795); fructose-1,6-bisphosphatase I: fbp (K6R05_02775).

Reaction sequence 21
1. L-Glutamyl-tRNA(Glu) <=> (S)-4-Amino-5-oxopentanoate. Reaction R04109 (hemA), as in step 2 of reaction sequence 9.
2. (S)-4-Amino-5-oxopentanoate <=> 5-Aminolevulinate. Reaction R02272 (hemL), as in step 3 of reaction sequence 9.
3. 5-Aminolevulinate <=> Porphobilinogen. Reaction R00036 (hemB), as in step 4 of reaction sequence 9.
4. Porphobilinogen <=> Hydroxymethylbilane. Reaction R00084 (hemC), as in step 5 of reaction sequence 9.
5. Hydroxymethylbilane <=> Uroporphyrinogen III. Reaction R03165 (hemD), as in step 6 of reaction sequence 9.
6. Uroporphyrinogen III <=> Precorrin 2. 2 S-Adenosyl-L-methionine + Uroporphyrinogen III <=> 2 S-Adenosyl-L-homocysteine + Precorrin 2 (R03194, EC 2.1.1.107). Catalysed by uroporphyrin-III C-methyltransferase / precorrin-2 dehydrogenase / sirohydrochlorin ferrochelatase: cysG (K6R05_01935), cysG (K6R05_04195); uroporphyrin-III C-methyltransferase: cobA (K6R05_10820); uroporphyrin-III C-methyltransferase: hemX (K6R05_17935).
7. Precorrin 2 <=> Sirohydrochlorin. Precorrin 2 + NAD+ <=> Sirohydrochlorin + NADH + H+ (R03947, EC 1.3.1.76). Catalysed by uroporphyrin-III C-methyltransferase / precorrin-2 dehydrogenase / sirohydrochlorin ferrochelatase: cysG.
8. Sirohydrochlorin <=> Siroheme. Siroheme + 2 H+ <=> Fe2+ + Sirohydrochlorin (R02864, EC 4.99.1.4). Catalysed by uroporphyrin-III C-methyltransferase / precorrin-2 dehydrogenase / sirohydrochlorin ferrochelatase: cysG.

Reaction sequence 22
1. GTP <=> Formamidopyrimidine nucleoside triphosphate. Reaction R00428 (folE), as in step 1 of reaction sequence 4.
2. Formamidopyrimidine nucleoside triphosphate <=> 2,5-Diaminopyrimidine nucleoside triphosphate. Reaction R05046 (folE), as in step 2 of reaction sequence 4.
3. 2,5-Diaminopyrimidine nucleoside triphosphate <=> 2,5-Diamino-6-(5'-triphosphoryl-3',4'-trihydroxy-2'-oxopentyl)-amino-4-oxopyrimidine. Reaction R05048 (folE), as in step 3 of reaction sequence 4.
4. 2,5-Diamino-6-(5'-triphosphoryl-3',4'-trihydroxy-2'-oxopentyl)-amino-4-oxopyrimidine <=> 7,8-Dihydroneopterin 3'-triphosphate. Reaction R04639 (folE), as in step 4 of reaction sequence 4.
5. 7,8-Dihydroneopterin 3'-triphosphate <=> 6-Carboxy-5,6,7,8-tetrahydropterin. 7,8-Dihydroneopterin 3'-triphosphate + H2O <=> 6-Carboxy-5,6,7,8-tetrahydropterin + Acetaldehyde + Triphosphate (R09959, EC 4.1.2.50). Catalysed by 6-pyruvoyltetrahydropterin/6-carboxytetrahydropterin synthase: queD (K6R05_04165).
6. 6-Carboxy-5,6,7,8-tetrahydropterin <=> 7-Carboxy-7-carbaguanine. 6-Carboxy-5,6,7,8-tetrahydropterin <=> 7-Carboxy-7-carbaguanine + Ammonia (R10002, EC 4.3.99.3). Catalysed by 7-carboxy-7-deazaguanine synthase: queE (K6R05_04160).
7. 7-Carboxy-7-carbaguanine <=> 7-Cyano-7-carbaguanine. 2 ATP + Ammonia + 7-Carboxy-7-carbaguanine <=> 2 AMP + 2 Diphosphate + 7-Cyano-7-carbaguanine (R09978, EC 6.3.4.20). Catalysed by 7-cyano-7-deazaguanine synthase: queC (K6R05_14275).
8. 7-Cyano-7-carbaguanine <=> 7-Aminomethyl-7-carbaguanine. 7-Aminomethyl-7-carbaguanine + 2 NADP+ <=> 7-Cyano-7-carbaguanine + 2 NADPH + 2 H+ (R07605, EC 1.7.1.13). Catalysed by 7-cyano-7-deazaguanine reductase: queF (K6R05_04070).

Reaction sequence 23
1. Phosphoenolpyruvate + D-Erythrose 4-phosphate <=> 2-Dehydro-3-deoxy-D-arabino-heptonate 7-phosphate. Phosphoenolpyruvate + D-Erythrose 4-phosphate + H2O <=> 2-Dehydro-3-deoxy-D-arabino-heptonate 7-phosphate + Orthophosphate (R01826, EC 2.5.1.54). Catalysed by 3-deoxy-7-phosphoheptulonate synthase: K6R05_04655, K6R05_10565, aroG (K6R05_13320).
2. 2-Dehydro-3-deoxy-D-arabino-heptonate 7-phosphate <=> 3-Dehydroquinate. 2-Dehydro-3-deoxy-D-arabino-heptonate 7-phosphate <=> 3-Dehydroquinate + Orthophosphate (R03083, EC 4.2.3.4). Catalysed by 3-dehydroquinate synthase: aroB (K6R05_01905).
3. 3-Dehydroquinate <=> 3-Dehydroshikimate. 3-Dehydroquinate <=> 3-Dehydroshikimate + H2O (R03084, EC 4.2.1.10). Catalysed by 3-dehydroquinate dehydratase II: aroQ (K6R05_02440).
4. 3-Dehydroshikimate <=> Shikimate. Shikimate + NADP+ <=> 3-Dehydroshikimate + NADPH + H+ (R02413, EC 1.1.1.25). Catalysed by shikimate dehydrogenase: aroE (K6R05_02340).
5. Shikimate <=> Shikimate 3-phosphate. ATP + Shikimate <=> ADP + Shikimate 3-phosphate (R02412, EC 2.7.1.71). Catalysed by shikimate kinase: aroK (K6R05_01900), aroL (K6R05_14585).
6. Shikimate 3-phosphate <=> 5-O-(1-Carboxyvinyl)-3-phosphoshikimate. Phosphoenolpyruvate + Shikimate 3-phosphate <=> Orthophosphate + 5-O-(1-Carboxyvinyl)-3-phosphoshikimate (R03460, EC 2.5.1.19). Catalysed by 3-phosphoshikimate 1-carboxyvinyltransferase: aroA (K6R05_12565).
7. 5-O-(1-Carboxyvinyl)-3-phosphoshikimate <=> Chorismate. 5-O-(1-Carboxyvinyl)-3-phosphoshikimate <=> Chorismate + Orthophosphate (R01714, EC 4.2.3.5). Catalysed by chorismate synthase: aroC (K6R05_05855).

Reaction sequence 24
1. D-Erythrose 4-phosphate <=> 4-Phospho-D-erythronate. D-Erythrose 4-phosphate + NAD+ + H2O <=> 4-Phospho-D-erythronate + NADH + H+ (R01825, EC 1.2.1.72). Catalysed by D-erythrose 4-phosphate dehydrogenase: epd (K6R05_03675).
2. 4-Phospho-D-erythronate <=> 2-Oxo-3-hydroxy-4-phosphobutanoate. 4-Phospho-D-erythronate + NAD+ <=> 2-Oxo-3-hydroxy-4-phosphobutanoate + NADH + H+ (R04210, EC 1.1.1.290). Catalysed by erythronate-4-phosphate dehydrogenase: pdxB (K6R05_05915).
3. 2-Oxo-3-hydroxy-4-phosphobutanoate <=> O-Phospho-4-hydroxy-L-threonine. O-Phospho-4-hydroxy-L-threonine + 2-Oxoglutarate <=> 2-Oxo-3-hydroxy-4-phosphobutanoate + L-Glutamate (R05085, EC 2.6.1.52). Catalysed by phosphoserine aminotransferase: serC (K6R05_12570).
4. O-Phospho-4-hydroxy-L-threonine <=> 2-Amino-3-oxo-4-phosphonooxybutyrate. O-Phospho-4-hydroxy-L-threonine + NAD+ <=> 2-Amino-3-oxo-4-phosphonooxybutyrate + NADH + H+ (R05681, EC 1.1.1.262). Catalysed by 4-hydroxythreonine-4-phosphate dehydrogenase: pdxA (K6R05_15720).
5. 2-Amino-3-oxo-4-phosphonooxybutyrate <=> 3-Amino-2-oxopropyl phosphate. 2-Amino-3-oxo-4-phosphonooxybutyrate <=> 3-Amino-2-oxopropyl phosphate + CO2 (R07406, EC 1.1.1.262). Catalysed by 4-hydroxythreonine-4-phosphate dehydrogenase: pdxA.
6. 3-Amino-2-oxopropyl phosphate <=> Pyridoxine phosphate. 3-Amino-2-oxopropyl phosphate + 1-Deoxy-D-xylulose 5-phosphate <=> Pyridoxine phosphate + Orthophosphate + 2 H2O (R05838, EC 2.6.99.2). Catalysed by pyridoxine 5-phosphate synthase: pdxJ (K6R05_04980).
7. Pyridoxine phosphate <=> Pyridoxal phosphate. Pyridoxine phosphate + Oxygen <=> Hydrogen peroxide + Pyridoxal phosphate (R00278, EC 1.4.3.5). Catalysed by pyridoxamine 5'-phosphate oxidase: pdxH (K6R05_10190), K6R05_20130.

Reaction sequence 25
1. D-Fructose 6-phosphate <=> D-Glucosamine 6-phosphate. L-Glutamine + D-Fructose 6-phosphate <=> L-Glutamate + D-Glucosamine 6-phosphate (R00768, EC 2.6.1.16). Catalysed by glutamine---fructose-6-phosphate transaminase (isomerizing): glmS (K6R05_00230).
2. D-Glucosamine 6-phosphate <=> alpha-D-Glucosamine 1-phosphate. alpha-D-Glucosamine 1-phosphate <=> D-Glucosamine 6-phosphate (R02060, EC 5.4.2.10). Catalysed by phosphoglucosamine mutase: glmM (K6R05_16585).
3. alpha-D-Glucosamine 1-phosphate <=> N-Acetyl-alpha-D-glucosamine 1-phosphate. Acetyl-CoA + alpha-D-Glucosamine 1-phosphate <=> CoA + N-Acetyl-alpha-D-glucosamine 1-phosphate (R05332, EC 2.3.1.157). Catalysed by bifunctional UDP-N-acetylglucosamine pyrophosphorylase / glucosamine-1-phosphate N-acetyltransferase: glmU (K6R05_00235).
4. N-Acetyl-alpha-D-glucosamine 1-phosphate <=> UDP-N-acetyl-alpha-D-glucosamine. UTP + N-Acetyl-alpha-D-glucosamine 1-phosphate <=> Diphosphate + UDP-N-acetyl-alpha-D-glucosamine (R00416, EC 2.7.7.23). Catalysed by bifunctional UDP-N-acetylglucosamine pyrophosphorylase / glucosamine-1-phosphate N-acetyltransferase: glmU.
5. UDP-N-acetyl-alpha-D-glucosamine <=> UDP-N-acetyl-3-(1-carboxyvinyl)-D-glucosamine. Phosphoenolpyruvate + UDP-N-acetyl-alpha-D-glucosamine <=> UDP-N-acetyl-3-(1-carboxyvinyl)-D-glucosamine + Orthophosphate (R00660, EC 2.5.1.7). Catalysed by UDP-N-acetylglucosamine 1-carboxyvinyltransferase: murA (K6R05_16715).
6. UDP-N-acetyl-3-(1-carboxyvinyl)-D-glucosamine <=> UDP-N-acetylmuramate. UDP-N-acetylmuramate + NAD+ <=> UDP-N-acetyl-3-(1-carboxyvinyl)-D-glucosamine + NADH + H+ (R03191, EC 1.3.1.98). Catalysed by UDP-N-acetylmuramate dehydrogenase: murB (K6R05_17680). Alternatively: UDP-N-acetylmuramate + NADP+ <=> UDP-N-acetyl-3-(1-carboxyvinyl)-D-glucosamine + NADPH + H+ (R03192, EC 1.3.1.98). Catalysed by UDP-N-acetylmuramate dehydrogenase: murB.

Reaction sequence 26
1. Chorismate <=> Anthranilate. Chorismate + Ammonia <=> Anthranilate + Pyruvate + H2O (R00985, EC 4.1.3.27). Catalysed by anthranilate synthase component I: K6R05_08795; anthranilate synthase component II: K6R05_08790. Alternatively: Chorismate + L-Glutamine <=> Anthranilate + Pyruvate + L-Glutamate (R00986, EC 4.1.3.27). Catalysed by anthranilate synthase component I: K6R05_08795; anthranilate synthase component II: K6R05_08790.
2. Anthranilate <=> N-(5-Phospho-D-ribosyl)anthranilate. N-(5-Phospho-D-ribosyl)anthranilate + Diphosphate <=> Anthranilate + 5-Phospho-alpha-D-ribose 1-diphosphate (R01073, EC 2.4.2.18). Catalysed by anthranilate phosphoribosyltransferase: trpD (K6R05_08785).
3. N-(5-Phospho-D-ribosyl)anthranilate <=> 1-(2-Carboxyphenylamino)-1-deoxy-D-ribulose 5-phosphate (R03509, EC 5.3.1.24). Catalysed by indole-3-glycerol phosphate synthase / phosphoribosylanthranilate isomerase: trpCF (K6R05_08780).
4. 1-(2-Carboxyphenylamino)-1-deoxy-D-ribulose 5-phosphate <=> Indoleglycerol phosphate. 1-(2-Carboxyphenylamino)-1-deoxy-D-ribulose 5-phosphate <=> Indoleglycerol phosphate + CO2 + H2O (R03508, EC 4.1.1.48). Catalysed by indole-3-glycerol phosphate synthase / phosphoribosylanthranilate isomerase: trpCF.
5. Indoleglycerol phosphate <=> L-Tryptophan. L-Serine + Indoleglycerol phosphate <=> L-Tryptophan + D-Glyceraldehyde 3-phosphate + H2O (R02722, EC 4.2.1.20). Catalysed by tryptophan synthase alpha chain: trpA (K6R05_08770); tryptophan synthase beta chain: trpB (K6R05_08775).

Reaction sequence 27
1. L-Glutamine <=> Carbamoyl phosphate. 2 ATP + L-Glutamine + HCO3- + H2O <=> 2 ADP + Orthophosphate + L-Glutamate + Carbamoyl phosphate (R00575, EC 6.3.5.5). Catalysed by carbamoyl-phosphate synthase large subunit: carB (K6R05_15755); carbamoyl-phosphate synthase small subunit: carA (K6R05_15760).
2. Carbamoyl phosphate <=> N-Carbamoyl-L-aspartate. Carbamoyl phosphate + L-Aspartate <=> Orthophosphate + N-Carbamoyl-L-aspartate (R01397, EC 2.1.3.2). Catalysed by aspartate carbamoyltransferase catalytic subunit: pyrB (K6R05_16390); aspartate carbamoyltransferase regulatory subunit: pyrI (K6R05_16395).
3. N-Carbamoyl-L-aspartate <=> (S)-Dihydroorotate. (S)-Dihydroorotate + H2O <=> N-Carbamoyl-L-aspartate (R01993, EC 3.5.2.3). Catalysed by dihydroorotase: K6R05_02830, pyrC (K6R05_11765).
4. (S)-Dihydroorotate <=> Orotate. (S)-Dihydroorotate + Quinone <=> Orotate + Hydroquinone (R01868, EC 1.3.5.2). Catalysed by dihydroorotate dehydrogenase: pyrD (K6R05_12410).
5. Orotate + 5-Phospho-alpha-D-ribose 1-diphosphate <=> Orotidine 5'-phosphate. Orotidine 5'-phosphate + Diphosphate <=> Orotate + 5-Phospho-alpha-D-ribose 1-diphosphate (R01870, EC 2.4.2.10). Catalysed by orotate phosphoribosyltransferase: pyrE (K6R05_00575).
6. Orotidine 5'-phosphate <=> UMP. Orotidine 5'-phosphate <=> UMP + CO2 (R00965, EC 4.1.1.23). Catalysed by orotidine-5'-phosphate decarboxylase: pyrF (K6R05_08880).

Reaction sequence 28
1. Acetyl-CoA + Oxaloacetate <=> Citrate. Reaction R00351 (K6R05_13480), as in step 1 of reaction sequence 3.
2. Citrate <=> cis-Aconitate. Reaction R01325 (acnA, acnB), as in step 2 of reaction sequence 3.
3. cis-Aconitate <=> Isocitrate. Reaction R01900 (acnA, acnB), as in step 2 of reaction sequence 3.
4. Isocitrate <=> Glyoxylate. Isocitrate <=> Succinate + Glyoxylate (R00479, EC 4.1.3.1). Catalysed by isocitrate/methylisocitrate lyase: aceA (K6R05_17505).
5. Acetyl-CoA + Glyoxylate <=> (S)-Malate. (S)-Malate + CoA <=> Acetyl-CoA + H2O + Glyoxylate (R00472, EC 2.3.3.9). Catalysed by malate synthase: aceB (K6R05_17510).
6. (S)-Malate <=> Oxaloacetate. Reaction R00342 (mdh), as in step 10 of reaction sequence 3.

Reaction sequence 29 (genes listed for only part of it)
1. Geranylgeranyl diphosphate <=> Prephytoene diphosphate. 2 Geranylgeranyl diphosphate <=> Diphosphate + Prephytoene diphosphate (R02065, EC 2.5.1.32). Catalysed by 15-cis-phytoene synthase: K6R05_21460.
2. Prephytoene diphosphate <=> 15-cis-Phytoene. Prephytoene diphosphate <=> Diphosphate + 15-cis-Phytoene (R04218, EC 2.5.1.32). Catalysed by 15-cis-phytoene synthase: K6R05_21460.
3. 15-cis-Phytoene <=> 15,9'-dicis-Phytofluene. Reaction R09653. No gene is listed for this step.
4. 15,9'-dicis-Phytofluene <=> 9,15,9'-tricis-zeta-Carotene. Reaction R09654. No gene is listed for this step.
5. 9,15,9'-tricis-zeta-Carotene <=> 9,9'-dicis-zeta-Carotene. Reaction R09655. No gene is listed for this step.
6. 9,9'-dicis-zeta-Carotene <=> 7,9,9'-tricis-Neurosporene. Reaction R09656. No gene is listed for this step.
7. 7,9,9'-tricis-Neurosporene <=> 7,9,7',9'-tetracis-Lycopene. Reaction R09658. No gene is listed for this step.
8. 7,9,7',9'-tetracis-Lycopene <=> Lycopene. Reaction R07512. No gene is listed for this step.
9. From the product of step 2: 15-cis-Phytoene <=> all-trans-Phytofluene. 15-cis-Phytoene + Acceptor <=> all-trans-Phytofluene + Reduced acceptor (R09692, EC 1.3.99.28, 1.3.99.29, 1.3.99.31). Catalysed by phytoene desaturase: K6R05_21455.
10. all-trans-Phytofluene <=> all-trans-zeta-Carotene. all-trans-Phytofluene + Acceptor <=> all-trans-zeta-Carotene + Reduced acceptor (R04787, EC 1.3.99.28, 1.3.99.29, 1.3.99.31). Catalysed by phytoene desaturase: K6R05_21455.
11. all-trans-zeta-Carotene <=> all-trans-Neurosporene. all-trans-zeta-Carotene + Reduced acceptor + Oxygen <=> all-trans-Neurosporene + 2 H2O + Acceptor (R04798, EC 1.3.99.26, 1.3.99.28, 1.3.99.31). Catalysed by phytoene desaturase: K6R05_21455.
12. all-trans-Neurosporene <=> Lycopene. all-trans-Neurosporene + Reduced acceptor + Oxygen <=> Lycopene + Acceptor + 2 H2O (R04800, EC 1.3.99.26, 1.3.99.31). Catalysed by phytoene desaturase: K6R05_21455.

Reaction sequence 30
1. D-Glucose 1-phosphate <=> ADP-glucose. ATP + D-Glucose 1-phosphate <=> Diphosphate + ADP-glucose (R00948, EC 2.7.7.27). Catalysed by glucose-1-phosphate adenylyltransferase: glgC (K6R05_01680).
2. ADP-glucose <=> Amylose. ADP-glucose + Amylose <=> ADP + Amylose (R02421, EC 2.4.1.21). Catalysed by starch synthase: glgA (K6R05_01685).
3. Amylose <=> Starch (R02110, EC 2.4.1.18). Catalysed by 1,4-alpha-glucan branching enzyme: glgB (K6R05_01670).
4. Starch <=> Maltodextrin. Starch + n H2O <=> (n+1) Maltodextrin (R11261, EC 3.2.1.68). Catalysed by isoamylase: glgX (K6R05_10315).
5. Maltodextrin <=> 1-alpha-D-[(1->4)-alpha-D-Glucosyl](n-1)-alpha-D-glucopyranoside (R01824, EC 5.4.99.15). Catalysed by (1->4)-alpha-D-glucan 1-alpha-D-glucosylmutase: treY (K6R05_10310).
6. 1-alpha-D-[(1->4)-alpha-D-Glucosyl](n-1)-alpha-D-glucopyranoside <=> alpha,alpha-Trehalose. 1-alpha-D-[(1->4)-alpha-D-Glucosyl](n-1)-alpha-D-glucopyranoside + H2O <=> alpha,alpha-Trehalose + Maltodextrin (R11256, EC 3.2.1.141). Catalysed by maltooligosyltrehalose trehalohydrolase: treZ (K6R05_10305).

Reaction sequence 31
1. UDP <=> dUDP. Reaction R02018 (nrdE, nrdA, nrdF, nrdB), as in step 7 of reaction sequence 19.
2. dUDP <=> dUTP. Reaction R02331 (ndk), as in step 8 of reaction sequence 19.
3. dUTP <=> dUMP. dUTP + H2O <=> dUMP + Diphosphate (R02100, EC 3.6.1.23). Catalysed by dUTP diphosphatase: dut (K6R05_00585).
4. dUMP <=> dTMP. dUMP + 5,10-Methylenetetrahydrofolate <=> Dihydrofolate + dTMP (R02101, EC 2.1.1.45). Catalysed by thymidylate synthase: thyA (K6R05_03950).
5. dTMP <=> dTDP. ATP + dTMP <=> ADP + dTDP (R02094, EC 2.7.4.9). Catalysed by dTMP kinase: tmk (K6R05_11595).
6. dTDP <=> dTTP. ATP + dTDP <=> ADP + dTTP (R02093, EC 2.7.4.6). Catalysed by nucleoside-diphosphate kinase: ndk.

Reaction sequence 32 (genes listed for only part of it)
1. AMP <=> IMP. Reaction R00181. No gene is listed for this step.
2. IMP <=> Inosine. IMP + H2O <=> Inosine + Orthophosphate (R01126, EC 3.1.3.5, 3.1.3.-). Catalysed by 5'-nucleotidase: K6R05_13605; 5'/3'-nucleotidase: surE (K6R05_04240); 5'-nucleotidase / UDP-sugar diphosphatase: ushA (K6R05_14080); GMP/IMP 5'-nucleotidase: yrfG (K6R05_01835).
3. From the substrate of step 1: AMP <=> Adenosine. AMP + H2O <=> Adenosine + Orthophosphate (R00183, EC 3.1.3.5). Catalysed by 5'-nucleotidase: K6R05_13605; 5'/3'-nucleotidase: surE; 5'-nucleotidase / UDP-sugar diphosphatase: ushA.
4. Adenosine <=> Inosine. Adenosine + H2O <=> Inosine + Ammonia (R01560, EC 3.5.4.4). Catalysed by adenosine deaminase: add (K6R05_10040); purine-nucleoside/S-methyl-5'-thioadenosine phosphorylase / adenosine deaminase: K6R05_02990, pgeF.
5. Inosine <=> Hypoxanthine. Inosine + Orthophosphate <=> Hypoxanthine + alpha-D-Ribose 1-phosphate (R01863, EC 2.4.2.1). Catalysed by purine-nucleoside phosphorylase: deoD (K6R05_03410); purine-nucleoside/S-methyl-5'-thioadenosine phosphorylase / adenosine deaminase: K6R05_02990, pgeF; purine/pyrimidine-nucleoside phosphorylase: ppnP (K6R05_14575).
6. Hypoxanthine <=> Xanthine. Hypoxanthine + NAD+ + H2O <=> Xanthine + NADH + H+ (R01768, EC 1.17.1.4). Catalysed by xanthine dehydrogenase YagR molybdenum-binding subunit: K6R05_18690; xanthine dehydrogenase YagS FAD-binding subunit: K6R05_18695; xanthine dehydrogenase small subunit: xdhA (K6R05_09435); xanthine dehydrogenase large subunit: xdhB (K6R05_09440).
7. Xanthine <=> Urate. Xanthine + NAD+ + H2O <=> Urate + NADH + H+ (R02103, EC 1.17.1.4). Catalysed by xanthine dehydrogenase YagR molybdenum-binding subunit: K6R05_18690; xanthine dehydrogenase YagS FAD-binding subunit: K6R05_18695; xanthine dehydrogenase small subunit: xdhA; xanthine dehydrogenase large subunit: xdhB.

Reaction sequence 33
1. L-Glutamate <=> N-Acetyl-L-glutamate. Acetyl-CoA + L-Glutamate <=> CoA + N-Acetyl-L-glutamate (R00259, EC 2.3.1.1). Catalysed by amino-acid N-acetyltransferase: argA (K6R05_03995).
2. N-Acetyl-L-glutamate <=> N-Acetyl-L-glutamate 5-phosphate. ATP + N-Acetyl-L-glutamate <=> ADP + N-Acetyl-L-glutamate 5-phosphate (R02649, EC 2.7.2.8). Catalysed by acetylglutamate kinase: argB (K6R05_00895).
3. N-Acetyl-L-glutamate 5-phosphate <=> N-Acetyl-L-glutamate 5-semialdehyde. N-Acetyl-L-glutamate 5-semialdehyde + Orthophosphate + NADP+ <=> N-Acetyl-L-glutamate 5-phosphate + NADPH + H+ (R03443, EC 1.2.1.38). Catalysed by N-acetyl-gamma-glutamyl-phosphate reductase: argC (K6R05_00890).
4. N-Acetyl-L-glutamate 5-semialdehyde <=> N-Acetylornithine. N-Acetylornithine + 2-Oxoglutarate <=> N-Acetyl-L-glutamate 5-semialdehyde + L-Glutamate (R02283, EC 2.6.1.11). Catalysed by acetylornithine/N-succinyldiaminopimelate aminotransferase: K6R05_01980.
5. N-Acetylornithine <=> L-Ornithine. N-Acetylornithine + H2O <=> Acetate + L-Ornithine (R00669, EC 3.5.1.16). Catalysed by acetylornithine deacetylase: argE (K6R05_00885).

Reaction sequence 34
1. IMP <=> Xanthosine 5'-phosphate. IMP + NAD+ + H2O <=> Xanthosine 5'-phosphate + NADH + H+ (R01130, EC 1.1.1.205). Catalysed by IMP dehydrogenase: guaB (K6R05_05190).
2. Xanthosine 5'-phosphate <=> GMP. ATP + Xanthosine 5'-phosphate + Ammonia <=> AMP + Diphosphate + GMP (R01230, EC 6.3.5.2). Catalysed by GMP synthase (glutamine-hydrolysing): guaA (K6R05_05195), K6R05_11195. Alternatively: ATP + Xanthosine 5'-phosphate + L-Glutamine + H2O <=> AMP + Diphosphate + GMP + L-Glutamate (R01231, EC 6.3.5.2). Catalysed by GMP synthase (glutamine-hydrolysing): guaA, K6R05_11195.
3. GMP <=> GDP. ATP + GMP <=> ADP + GDP (R00332, EC 2.7.4.8). Catalysed by guanylate kinase: gmk (K6R05_00515).
4. GDP <=> GTP. ATP + GDP <=> ADP + GTP (R00330, EC 2.7.4.6). Catalysed by nucleoside-diphosphate kinase: ndk.

Reaction sequence 35
1. UMP <=> UDP. ATP + UMP <=> ADP + UDP (R00158, EC 2.7.4.22). Catalysed by uridylate kinase: pyrH (K6R05_15165).
2. UDP <=> UTP. ATP + UDP <=> ADP + UTP (R00156, EC 2.7.4.6). Catalysed by nucleoside-diphosphate kinase: ndk.
3. UTP <=> CTP. ATP + UTP + Ammonia <=> ADP + Orthophosphate + CTP (R00571, EC 6.3.4.2). Catalysed by CTP synthase: pyrG (K6R05_04150). Alternatively: ATP + UTP + L-Glutamine + H2O <=> ADP + Orthophosphate + CTP + L-Glutamate (R00573, EC 6.3.4.2). Catalysed by CTP synthase: pyrG.
4. CTP <=> CDP. ATP + CDP <=> ADP + CTP (R00570, EC 2.7.4.6). Catalysed by nucleoside-diphosphate kinase: ndk.

Reaction sequence 36
1. D-Glucuronate <=> D-Fructuronate (R01482, EC 5.3.1.12). Catalysed by glucuronate isomerase: uxaC (K6R05_02940).
2. D-Fructuronate <=> D-Mannonate. D-Mannonate + NAD+ <=> D-Fructuronate + NADH + H+ (R02454, EC 1.1.1.57). Catalysed by fructuronate reductase: K6R05_06525.
3. D-Mannonate <=> 2-Dehydro-3-deoxy-D-gluconate. D-Mannonate <=> 2-Dehydro-3-deoxy-D-gluconate + H2O (R05606, EC 4.2.1.8). Catalysed by mannonate dehydratase: uxuA (K6R05_01415); mannonate dehydratase: K6R05_06540.
4. 2-Dehydro-3-deoxy-D-gluconate <=> 2-Dehydro-3-deoxy-6-phospho-D-gluconate. ATP + 2-Dehydro-3-deoxy-D-gluconate <=> ADP + 2-Dehydro-3-deoxy-6-phospho-D-gluconate (R01541, EC 2.7.1.45). Catalysed by 2-dehydro-3-deoxygluconokinase: K6R05_00100, K6R05_18070.
5. 2-Dehydro-3-deoxy-6-phospho-D-gluconate <=> Pyruvate + D-Glyceraldehyde 3-phosphate. 2-Dehydro-3-deoxy-6-phospho-D-gluconate <=> D-Glyceraldehyde 3-phosphate + Pyruvate (R05605, EC 4.1.2.14). Catalysed by 2-dehydro-3-deoxyphosphogluconate aldolase / (4S)-4-hydroxy-2-oxoglutarate aldolase: K6R05_08155.

Reaction sequence 37
1. Sedoheptulose 7-phosphate <=> D-glycero-beta-D-manno-Heptose 7-phosphate (R05645, EC 5.3.1.28). Catalysed by D-sedoheptulose 7-phosphate isomerase: lpcA (K6R05_14825).
2. D-glycero-beta-D-manno-Heptose 7-phosphate <=> D-glycero-beta-D-manno-Heptose 1,7-bisphosphate. ATP + D-glycero-beta-D-manno-Heptose 7-phosphate <=> ADP + D-glycero-beta-D-manno-Heptose 1,7-bisphosphate (R05646, EC 2.7.1.167). Catalysed by D-beta-D-heptose 7-phosphate kinase / D-beta-D-heptose 1-phosphate adenosyltransferase: hldE (K6R05_03135).
3. D-glycero-beta-D-manno-Heptose 1,7-bisphosphate <=> D-glycero-beta-D-manno-Heptose 1-phosphate. D-glycero-beta-D-manno-Heptose 1,7-bisphosphate + H2O <=> D-glycero-beta-D-manno-Heptose 1-phosphate + Orthophosphate (R05647, EC 3.1.3.82). Catalysed by D-glycero-D-manno-heptose 1,7-bisphosphate phosphatase: gmhB (K6R05_15025).

The pathway described above: Metabolic pathways - Pantoea alfalfae
KEGG pathway palf01100
